A KEGG organism pathway
Organism: Bacteroides fragilis 638R (Prokaryotes > Bacteria > Bacteroidota > Bacteroides)
The steps and any description are KEGG's general ones. This genome's genes are matched to them by orthology.

Reactions
  UDP-N-acetyl-alpha-D-glucosamine => UDP-N-acetyl-3-(1-carboxyvinyl)-D-glucosamine. Phosphoenolpyruvate + UDP-N-acetyl-alpha-D-glucosamine <=> UDP-N-acetyl-3-(1-carboxyvinyl)-D-glucosamine + Orthophosphate (R00660, EC 2.5.1.7). Catalysed by UDP-N-acetylglucosamine 1-carboxyvinyltransferase: BF638R_3518.
  UDP-N-acetyl-3-(1-carboxyvinyl)-D-glucosamine => UDP-N-acetylmuramate. UDP-N-acetylmuramate + NAD+ <=> UDP-N-acetyl-3-(1-carboxyvinyl)-D-glucosamine + NADH + H+ (R03191, EC 1.3.1.98). Catalysed by UDP-N-acetylmuramate dehydrogenase: BF638R_2870.
  UDP-N-acetylmuramate => UDP-N-acetylmuramoyl-L-alanine. ATP + UDP-N-acetylmuramate + L-Alanine <=> ADP + Orthophosphate + UDP-N-acetylmuramoyl-L-alanine (R03193, EC 6.3.2.8). Catalysed by UDP-N-acetylmuramate--alanine ligase: murC (BF638R_0305).
  UDP-N-acetylmuramoyl-L-alanine => UDP-N-acetylmuramoyl-L-alanyl-D-glutamate. ATP + UDP-N-acetylmuramoyl-L-alanine + D-Glutamate <=> ADP + Orthophosphate + UDP-N-acetylmuramoyl-L-alanyl-D-glutamate (R02783, EC 6.3.2.9). Catalysed by UDP-N-acetylmuramoylalanine--D-glutamate ligase: murD (BF638R_0308).
  UDP-N-acetylmuramoyl-L-alanyl-gamma-D-glutamyl-L-lysine + D-Alanyl-D-alanine => UDPMurNAc(oyl-L-Ala-D-gamma-Glu-L-Lys-D-Ala-D-Ala). ATP + UDP-N-acetylmuramoyl-L-alanyl-gamma-D-glutamyl-L-lysine + D-Alanyl-D-alanine <=> ADP + Orthophosphate + UDPMurNAc(oyl-L-Ala-D-gamma-Glu-L-Lys-D-Ala-D-Ala) (R04573, EC 6.3.2.10). Catalysed by Alr-MurF fusion protein: BF638R_0872; UDP-N-acetylmuramoyl-tripeptide--D-alanyl-D-alanine ligase: murF (BF638R_0457).
  UDPMurNAc(oyl-L-Ala-D-gamma-Glu-L-Lys-D-Ala-D-Ala) + di-trans,poly-cis-Undecaprenyl phosphate => MurAc(oyl-L-Ala-D-gamma-Glu-L-Lys-D-Ala-D-Ala)-diphospho-undecaprenol. UDPMurNAc(oyl-L-Ala-D-gamma-Glu-L-Lys-D-Ala-D-Ala) + di-trans,poly-cis-Undecaprenyl phosphate <=> UMP + MurAc(oyl-L-Ala-D-gamma-Glu-L-Lys-D-Ala-D-Ala)-diphospho-undecaprenol (R05629, EC 2.7.8.13). Catalysed by phospho-N-acetylmuramoyl-pentapeptide-transferase: mraY (BF638R_0309).
  MurAc(oyl-L-Ala-D-gamma-Glu-L-Lys-D-Ala-D-Ala)-diphospho-undecaprenol => Undecaprenyl-diphospho-N-acetylmuramoyl-(N-acetylglucosamine)-L-alanyl-gamma-D-glutamyl-L-lysyl-D-alanyl-D-alanine. MurAc(oyl-L-Ala-D-gamma-Glu-L-Lys-D-Ala-D-Ala)-diphospho-undecaprenol + UDP-N-acetyl-alpha-D-glucosamine <=> Undecaprenyl-diphospho-N-acetylmuramoyl-(N-acetylglucosamine)-L-alanyl-gamma-D-glutamyl-L-lysyl-D-alanyl-D-alanine + UDP (R05662, EC 2.4.1.227). Catalysed by UDP-N-acetylglucosamine--N-acetylmuramyl-(pentapeptide) pyrophosphoryl-undecaprenol N-acetylglucosamine transferase: murG (BF638R_0306).
  UDP-N-acetylmuramoyl-L-alanyl-D-glutamate => UDP-N-acetylmuramoyl-L-alanyl-gamma-D-glutamyl-meso-2,6-diaminopimelate. ATP + UDP-N-acetylmuramoyl-L-alanyl-D-glutamate + meso-2,6-Diaminoheptanedioate <=> ADP + Orthophosphate + UDP-N-acetylmuramoyl-L-alanyl-gamma-D-glutamyl-meso-2,6-diaminopimelate (R02788, EC 6.3.2.13). Catalysed by UDP-N-acetylmuramoyl-L-alanyl-D-glutamate--2,6-diaminopimelate ligase: murE (BF638R_0310).
  UDP-N-acetylmuramoyl-L-alanyl-gamma-D-glutamyl-meso-2,6-diaminopimelate + D-Alanyl-D-alanine => UDP-N-acetylmuramoyl-L-alanyl-D-glutamyl-6-carboxy-L-lysyl-D-alanyl-D-alanine. ATP + UDP-N-acetylmuramoyl-L-alanyl-gamma-D-glutamyl-meso-2,6-diaminopimelate + D-Alanyl-D-alanine <=> ADP + Orthophosphate + UDP-N-acetylmuramoyl-L-alanyl-D-glutamyl-6-carboxy-L-lysyl-D-alanyl-D-alanine (R04617, EC 6.3.2.10). Catalysed by Alr-MurF fusion protein: BF638R_0872; UDP-N-acetylmuramoyl-tripeptide--D-alanyl-D-alanine ligase: murF.
  UDP-N-acetylmuramoyl-L-alanyl-D-glutamyl-6-carboxy-L-lysyl-D-alanyl-D-alanine + di-trans,poly-cis-Undecaprenyl phosphate => Undecaprenyl-diphospho-N-acetylmuramoyl-L-alanyl-D-glutamyl-meso-2,6-diaminopimeloyl-D-alanyl-D-alanine. UDP-N-acetylmuramoyl-L-alanyl-D-glutamyl-6-carboxy-L-lysyl-D-alanyl-D-alanine + di-trans,poly-cis-Undecaprenyl phosphate <=> UMP + Undecaprenyl-diphospho-N-acetylmuramoyl-L-alanyl-D-glutamyl-meso-2,6-diaminopimeloyl-D-alanyl-D-alanine (R05630, EC 2.7.8.13). Catalysed by phospho-N-acetylmuramoyl-pentapeptide-transferase: mraY.
  Undecaprenyl-diphospho-N-acetylmuramoyl-L-alanyl-D-glutamyl-meso-2,6-diaminopimeloyl-D-alanyl-D-alanine => Undecaprenyl-diphospho-N-acetylmuramoyl-(N-acetylglucosamine)-L-alanyl-D-glutamyl-meso-2,6-diaminopimeloyl-D-alanyl-D-alanine. Undecaprenyl-diphospho-N-acetylmuramoyl-L-alanyl-D-glutamyl-meso-2,6-diaminopimeloyl-D-alanyl-D-alanine + UDP-N-acetyl-alpha-D-glucosamine <=> Undecaprenyl-diphospho-N-acetylmuramoyl-(N-acetylglucosamine)-L-alanyl-D-glutamyl-meso-2,6-diaminopimeloyl-D-alanyl-D-alanine + UDP (R05032, EC 2.4.1.227). Catalysed by UDP-N-acetylglucosamine--N-acetylmuramyl-(pentapeptide) pyrophosphoryl-undecaprenol N-acetylglucosamine transferase: murG.
  UDP-N-acetyl-3-(1-carboxyvinyl)-D-glucosamine => UDP-N-acetylmuramate. UDP-N-acetylmuramate + NADP+ <=> UDP-N-acetyl-3-(1-carboxyvinyl)-D-glucosamine + NADPH + H+ (R03192, EC 1.3.1.98). Catalysed by UDP-N-acetylmuramate dehydrogenase: BF638R_2870.
  D-Alanine <=> D-Alanyl-D-alanine. ATP + 2 D-Alanine <=> ADP + Orthophosphate + D-Alanyl-D-alanine (R01150, EC 6.3.2.4). Catalysed by D-alanine-D-alanine ligase: ddlA (BF638R_0500).
  trans,trans-Farnesyl diphosphate => di-trans,poly-cis-Undecaprenyl diphosphate. trans,trans-Farnesyl diphosphate + 8 Isopentenyl diphosphate <=> di-trans,poly-cis-Undecaprenyl diphosphate + 8 Diphosphate (R06447, EC 2.5.1.31). Catalysed by undecaprenyl diphosphate synthase: uppS (BF638R_0514).
  di-trans,poly-cis-Undecaprenyl diphosphate => di-trans,poly-cis-Undecaprenyl phosphate. di-trans,poly-cis-Undecaprenyl diphosphate + H2O <=> di-trans,poly-cis-Undecaprenyl phosphate + Orthophosphate (R05627, EC 3.6.1.27). Catalysed by undecaprenyl-diphosphatase: BF638R_0054; undecaprenyl-diphosphatase: BF638R_3287.

Other genes on the map
  BF638R_1930: putative monofunctional biosynthetic peptidoglycan transglycosylase [K03814; EC 2.4.99.28]
  BF638R_2336: putative penicillin-binding peptidoglycan biosynthesis-related exported protein [K05366; EC 2.4.99.28, 3.4.16.4]
  BF638R_1418: putative penicillin-binding protein [K05367; EC 2.4.99.28]
  mrdA (BF638R_3952): putative penicillin-binding protein 2 [K05515; EC 3.4.16.4]
  ftsI (BF638R_0311): putative cell division specific transpeptidase/penicillin-binding protein [K03587; EC 3.4.16.4]
  BF638R_3068: Putative penicillin-bindin protein [K03587; EC 3.4.16.4]
  dacB (BF638R_0024): putative exported D-alanyl-D-alanine carboxypeptidase penicillin-binding protein [K07259; EC 3.4.16.4, 3.4.21.-]

The pathway described above: Peptidoglycan biosynthesis - Bacteroides fragilis 638R
KEGG pathway bfg00550
Class: Metabolism > Glycan biosynthesis and metabolism
